Brucella_melitensis_16M_SEED_model (yw595/SEED): Biotin biosynthesis
Organism: Brucella melitensis
4 reactions and 4 genes.

reaction | equation | compartment | EC | gene rule | PMID
rxn02297: 6-Carboxyhexanoyl-CoA:L-alanine C-carboxyhexanoyltransferase | L-Alanine + H+ + Pimeloyl-CoA => CoA + CO2 + 8-Amino-7-oxononanoate | cytosol | 2.3.1.47 | peg.2836 | -
rxn02312: S-Adenosyl-L-methionine:8-amino-7-oxononanoate aminotransferase | S-Adenosyl-L-methionine + 8-Amino-7-oxononanoate <=> 7-8-Diaminononanoate + S-Adenosyl-4-methylthio-2-oxobutanoate | cytosol | 2.6.1.62 | peg.2838 | -
rxn02277: 7,8-Diaminononanoate:carbon-dioxide cyclo-ligase | ATP + CO2 + 7-8-Diaminononanoate => ADP + Phosphate + 3 H+ + Dethiobiotin | cytosol | 6.3.3.3 | peg.2837 | -
rxn00792: Biotin:CoA ligase (AMP-forming) | PPi + Biotinyl-5-AMP => ATP + H+ + BIOT | cytosol | 6.2.1.11 | peg.1143 | -

Genes: peg.2836, peg.1143, peg.2837, peg.2838